Path2Models BMID000000141053: Lysine biosynthesis
Organism: Buchnera aphidicola subsp. Acyrthosiphon pisum (strain TLW03)
14 reactions and 21 genes.
The model assigns no subsystems; reactions are grouped by the KEGG pathway of their KEGG reaction, so a group may be only a fragment of its pathway. Arrows are two-way because the pipeline did not curate directions.

1. ATP:L-aspartate 4-phosphotransferase, EC 2.7.2.4
   ATP + L-aspartate(1-) ⇌ 4-phosphonato-L-aspartic acid(2-) + ADP  (intracellular)
   Genes: CWQ_01040 or MetaCyc_BU194_MONOMER

2. L-Aspartate-4-semialdehyde:NADP+ oxidoreductase (phosphorylating), EC 1.2.1.11
   H(+) + 4-phosphonato-L-aspartic acid(2-) + NADPH ⇌ L-aspartate 4-semialdehyde + NADP(+) + phosphate  (intracellular)
   Genes: CWQ_02405 or MetaCyc_BU448_MONOMER

3. L-Homoserine:NAD+ oxidoreductase, EC 1.1.1.3
   H(+) + NADH(2-) + L-aspartate 4-semialdehyde ⇌ L-homoserine zwitterion + NAD(+)  (intracellular)
   Genes: CWQ_01040

4. L-homoserine:NADP+ oxidoreductase, EC 1.1.1.3
   H(+) + L-aspartate 4-semialdehyde + NADPH ⇌ L-homoserine zwitterion + NADP(+)  (intracellular)
   Genes: CWQ_01040 or MetaCyc_BU194_MONOMER

5. 2,3,4,5-Tetrahydrodipicolinate:NADP+ oxidoreductase, EC 1.3.1.26
   H(+) + NADPH + (S)-2,3-dihydrodipicolinate ⇌ (S)-2,3,4,5-tetrahydrodipicolinate(2-) + NADP(+)  (intracellular)
   Genes: CWQ_00780 or MetaCyc_BU146_MONOMER

6. 2,3,4,5-Tetrahydrodipicolinate:NAD+ oxidoreductase, EC 1.3.1.26
   H(+) + NADH(2-) + (S)-2,3-dihydrodipicolinate ⇌ (S)-2,3,4,5-tetrahydrodipicolinate(2-) + NAD(+)  (intracellular)
   Genes: CWQ_00780

7. Succinyl-CoA:2,3,4,5-tetrahydropyridine-2,6-dicarboxylate N-succinyltransferase, EC 2.3.1.117
   H2O + (S)-2,3,4,5-tetrahydrodipicolinate(2-) + succinyl-CoA(5-) ⇌ CoA + L-2-succinylamino-6-oxoheptanedioate(3-)  (intracellular)
   Genes: CWQ_01240

8. N-Succinyl-L-2,6-diaminoheptanedioate:2-oxoglutarate amino-transferase, EC 2.6.1.17
   L-2-succinylamino-6-oxoheptanedioate(3-) + L-glutamate ⇌ N-(3-carboxylatopropionyl)-LL-2,6-diaminopimelate(2-) + 2-oxoglutarate  (intracellular)
   Genes: CWQ_02850 or MetaCyc_BU534_MONOMER

9. N-Succinyl-LL-2,6-diaminoheptanedioate amidohydrolase, EC 3.5.1.18
   succinate(2-) + (2S,6S)-2,6-diaminopimelic acid dizwitterion ⇌ N-(3-carboxylatopropionyl)-LL-2,6-diaminopimelate(2-) + H2O  (intracellular)
   Genes: CWQ_00480 or MetaCyc_BU095_MONOMER

10. L-aspartate-4-semialdehyde hydro-lyase [adding pyruvate and cyclizing; (2S,4S)-4-hydroxy-2,3,4,5-tetrahydrodipicolinate-forming], EC 4.3.3.-, 4.3.3.7
   pyruvate + L-aspartate 4-semialdehyde ⇌ H(+) + H2O + (4S)-4-hydroxy-2,3,4,5-tetrahydro-(2S)-dipicolinate  (intracellular)
   Genes: CWQ_00490 or MetaCyc_BU096_MONOMER

11. UDP-N-acetylmuramoyl-L-alanyl-D-glutamyl-meso-2,6-diaminoheptanedioate:D-alanyl-D-alanine ligase(ADP-forming), EC 6.3.2.10, 6.3.2.15
   H(+) + UDP-N-acetylmuramoyl-L-alanyl-D-glutamyl-6-carboxy-L-lysyl-D-alanyl-D-alanine + ADP + phosphate ⇌ UDP-N-acetylmuramoyl-L-alanyl-D-gamma-glutamyl-meso-2,6-diaminoheptanedioate(4-) + ATP + D-alanyl-D-alanine  (intracellular)
   Genes: CWQ_01190 or MetaCyc_BU220_MONOMER

12. UDP-N-acetylmuramoyl-L-alanyl-D-glutamate:(L)-meso-2,6-diaminoheptanedioate gamma-ligase (ADP-forming), EC 6.3.2.13
   H(+) + UDP-N-acetylmuramoyl-L-alanyl-D-gamma-glutamyl-meso-2,6-diaminoheptanedioate(4-) + ADP + phosphate ⇌ ATP + meso-2,6-diaminopimelic acid dizwitterion + UDP-N-acetylmuramoyl-L-alanyl-D-glutamate(4-)  (intracellular)
   Genes: CWQ_01195 or MetaCyc_BU221_MONOMER

13. LL-2,6-Diaminoheptanedioate 2-epimerase, EC 5.1.1.7
   (2S,6S)-2,6-diaminopimelic acid dizwitterion ⇌ meso-2,6-diaminopimelic acid dizwitterion  (intracellular)
   Genes: CWQ_03130 or MetaCyc_BU589_MONOMER

14. meso-2,6-diaminoheptanedioate carboxy-lyase (L-lysine-forming), EC 4.1.1.20
   H(+) + meso-2,6-diaminopimelic acid dizwitterion ⇌ CO(2) + L-lysinium(1+)  (intracellular)
   Genes: CWQ_02340 or MetaCyc_BU438_MONOMER